Transport in an organism or community that the file does not name
Subsystem of Ecoli_WT_Glc (lasillje/MSC-Thermo), a genome-scale metabolic model of an organism or community that the file does not name. It holds 45 reactions.
The model file names no subsystems; reactions are grouped by the subsystem or pathway that their identifiers have in BiGG, VMH, KEGG or MetaCyc, so a group may be only a fragment of its pathway.

- ala-L [extracellular space] ⇌ ala-L [cytosol]. ALARi, no gene assigned.
- ala-L [extracellular space] + 2 ATP C10H12N5O13P3 [cytosol] + 2 H2O [cytosol] + 3 H+ [extracellular space] + 3 charge [extracellular space] ⇌ ala-L [cytosol] + 2 ADP C10H12N5O10P2 [cytosol] + 2 Phosphate [cytosol] + 5 H+ [cytosol] + 3 charge [cytosol]. L-alanine transport via ABC system, no gene assigned.
- asp-L [extracellular space] + 2 ATP C10H12N5O13P3 [cytosol] + 2 H2O [cytosol] + 4 H+ [cytosol] + 7 charge [cytosol] ⇌ asp-L [cytosol] + 2 ADP C10H12N5O10P2 [cytosol] + 2 Phosphate [cytosol] + 6 H+ [extracellular space] + 7 charge [extracellular space]. L-aspartate transport via ABC system (EC 3.6.3.21), no gene assigned.
- charge [cytosol] ⇌ charge [extracellular space]. Cex, no gene assigned.
- Choline C5H14NO [extracellular space] + 2 ATP C10H12N5O13P3 [cytosol] + 2 H2O [cytosol] + 2 H+ [cytosol] + 3 charge [cytosol] ⇌ Choline C5H14NO [cytosol] + 2 ADP C10H12N5O10P2 [cytosol] + 2 Phosphate [cytosol] + 4 H+ [extracellular space] + 3 charge [extracellular space]. Choline transport via ABC system, no gene assigned.
- D-Galactose [extracellular space] + 2 ATP C10H12N5O13P3 [cytosol] + 2 H2O [cytosol] + 2 charge [cytosol] ⇌ D-Galactose [cytosol] + 2 ADP C10H12N5O10P2 [cytosol] + 2 Phosphate [cytosol] + 2 H+ [extracellular space] + 2 charge [extracellular space]. D-galactose transport via ABC system (EC 3.6.3.17), no gene assigned.
- glu-L [extracellular space] + 2 ATP C10H12N5O13P3 [cytosol] + 2 H2O [cytosol] + 2 H+ [extracellular space] + charge [extracellular space] ⇌ glu-L [cytosol] + 2 ADP C10H12N5O10P2 [cytosol] + 2 Phosphate [cytosol] + 4 H+ [cytosol] + charge [cytosol]. L-glutamate transport via ABC system (EC 3.6.3.21), no gene assigned.
- Glycine betaine [extracellular space] + 2 ATP C10H12N5O13P3 [cytosol] + 2 H2O [cytosol] + charge [cytosol] ⇌ Glycine betaine [cytosol] + 2 ADP C10H12N5O10P2 [cytosol] + 2 Phosphate [cytosol] + H+ [cytosol] + H+ [extracellular space] + charge [extracellular space]. Glycine betaine transport via ABC system, no gene assigned.
- Glycerol 3-phosphate [extracellular space] + 2 ATP C10H12N5O13P3 [cytosol] + 2 H2O [cytosol] + 3 H+ [extracellular space] + charge [extracellular space] ⇌ Glycerol 3-phosphate [cytosol] + 2 ADP C10H12N5O10P2 [cytosol] + 2 Phosphate [cytosol] + 5 H+ [cytosol] + charge [cytosol]. Sn-Glycerol 3-phosphate transport via ABC system (EC 3.6.3.20), no gene assigned.
- his-L [extracellular space] + 2 ATP C10H12N5O13P3 [cytosol] + 2 H2O [cytosol] + 0.815611 H+ [extracellular space] + charge [extracellular space] ⇌ his-L [cytosol] + 2 ADP C10H12N5O10P2 [cytosol] + 2 Phosphate [cytosol] + 3 H+ [cytosol] + charge [cytosol]. L-histidine transport via ABC system (EC 3.6.3.21), no gene assigned.
- ile-L [extracellular space] + 2 ATP C10H12N5O13P3 [cytosol] + 2 H2O [cytosol] + H+ [cytosol] + 3 charge [cytosol] ⇌ ile-L [cytosol] + 2 ADP C10H12N5O10P2 [cytosol] + 2 Phosphate [cytosol] + 3 H+ [extracellular space] + 3 charge [extracellular space]. L-isoleucine transport via ABC system, no gene assigned.
- Potassium [extracellular space] + 2 ATP C10H12N5O13P3 [cytosol] + 2 H2O [cytosol] + charge [extracellular space] ⇌ Potassium [cytosol] + 2 ADP C10H12N5O10P2 [cytosol] + 2 Phosphate [cytosol] + 2 H+ [cytosol] + charge [cytosol]. Potassium ABC transporter (EC 3.6.3.10, 3.6.3.12), no gene assigned.
- leu-L [extracellular space] + 2 ATP C10H12N5O13P3 [cytosol] + 2 H2O [cytosol] + H+ [cytosol] + 3 charge [cytosol] ⇌ leu-L [cytosol] + 2 ADP C10H12N5O10P2 [cytosol] + 2 Phosphate [cytosol] + 3 H+ [extracellular space] + 3 charge [extracellular space]. L-leucine transport via ABC system, no gene assigned.
- Phosphate [extracellular space] + 2 ATP C10H12N5O13P3 [cytosol] + 2 H2O [cytosol] + 3 charge [cytosol] ⇌ 3 Phosphate [cytosol] + 2 ADP C10H12N5O10P2 [cytosol] + H+ [cytosol] + 1.11212 H+ [extracellular space] + 3 charge [extracellular space]. Phosphate transport via ABC system (EC 3.6.3.27), no gene assigned.
- pro-L [extracellular space] + 2 ATP C10H12N5O13P3 [cytosol] + 2 H2O [cytosol] + H+ [extracellular space] + charge [extracellular space] ⇌ pro-L [cytosol] + 2 ADP C10H12N5O10P2 [cytosol] + 2 Phosphate [cytosol] + 3 H+ [cytosol] + charge [cytosol]. L-proline transport via ABC system, no gene assigned.
- Putrescine [extracellular space] + 2 ATP C10H12N5O13P3 [cytosol] + 2 H2O [cytosol] + 2 H+ [cytosol] + 2 charge [cytosol] ⇌ Putrescine [cytosol] + 2 ADP C10H12N5O10P2 [cytosol] + 2 Phosphate [cytosol] + 4 H+ [extracellular space] + 2 charge [extracellular space]. Putrescine transport via ABC system (EC 3.6.3.31), no gene assigned.
- Sulfate [extracellular space] + 2 ATP C10H12N5O13P3 [cytosol] + 2 H2O [cytosol] + 2 charge [cytosol] ⇌ Sulfate [cytosol] + 2 ADP C10H12N5O10P2 [cytosol] + 2 Phosphate [cytosol] + 2 H+ [cytosol] + 2 charge [extracellular space]. Sulfate transport via ABC system (EC 3.6.3.25), no gene assigned.
- val-L [extracellular space] + 2 ATP C10H12N5O13P3 [cytosol] + 2 H2O [cytosol] + charge [cytosol] ⇌ val-L [cytosol] + 2 ADP C10H12N5O10P2 [cytosol] + 2 Phosphate [cytosol] + H+ [cytosol] + H+ [extracellular space] + charge [extracellular space]. L-valine transport via ABC system, no gene assigned.
- Orotate C5H3N2O4 [cytosol] + charge [extracellular space] ⇌ Orotate C5H3N2O4 [extracellular space] + charge [cytosol]. OROTex, no gene assigned.
- Orotate C5H3N2O4 [cytosol] + H+ [cytosol] ⇌ Orotate C5H3N2O4 [extracellular space] + H+ [extracellular space]. DCTA, no gene assigned.
- val-L [extracellular space] ⇌ val-L [cytosol]. L valine reversible transport via proton symport, no gene assigned.
- leu-L [extracellular space] ⇌ leu-L [cytosol]. L leucine reversible transport via proton symport, no gene assigned.
- ile-L [extracellular space] ⇌ ile-L [cytosol]. L isoleucine reversible transport via proton symport, no gene assigned.
- his-L [extracellular space] ⇌ his-L [cytosol] + 0.184389 H+ [extracellular space]. L histidine reversible transport via proton symport, no gene assigned.
- Glycerol 3-phosphate [extracellular space] + Phosphate [cytosol] + 0.112124 H+ [extracellular space] ⇌ Glycerol 3-phosphate [cytosol] + Phosphate [extracellular space]. Glycerol-3-phosphate : phosphate antiporter, no gene assigned.
- Glycine betaine [extracellular space] ⇌ Glycine betaine [cytosol]. Glycine betaine transport via proton symport, reversible, no gene assigned.
- glu-L [extracellular space] + H+ [extracellular space] ⇌ glu-L [cytosol] + H+ [cytosol]. L glutamate transport via proton symport  reversible, no gene assigned.
- glu-L [extracellular space] + Sodium [extracellular space] ⇌ glu-L [cytosol] + Sodium [cytosol] + 0.113148 H+ [extracellular space]. Na+/glutamate symport, no gene assigned.
- D-Galactose [extracellular space] ⇌ D-Galactose [cytosol]. D galactose transport in via proton symport, no gene assigned.
- arab-L [extracellular space] + 2 ATP C10H12N5O13P3 [cytosol] + 2 H2O [cytosol] ⇌ arab-L [cytosol] + 2 ADP C10H12N5O10P2 [cytosol] + 2 Phosphate [cytosol] + 2 H+ [cytosol]. L-arabinose transport via ABC system (EC 3.6.3.17), no gene assigned.
- arab-L [extracellular space] ⇌ arab-L [cytosol]. L-arabinose transport via proton symport, no gene assigned.
- asn-L [extracellular space] ⇌ asn-L [cytosol]. L asparagine reversible transport via proton symport, no gene assigned.
- D-Fructose [extracellular space] + Phosphoenolpyruvate [cytosol] ⇌ D-Fructose 1-phosphate [cytosol] + Pyruvate [cytosol]. D-fructose transport via PEP:Pyr PTS, no gene assigned.
- glc-D [extracellular space] + Phosphoenolpyruvate [cytosol] ⇌ D-Glucose 6-phosphate [cytosol] + Pyruvate [cytosol]. D-glucose transport via PEP:Pyr PTS, no gene assigned.
- Trehalose [extracellular space] + Phosphoenolpyruvate [cytosol] ⇌ Pyruvate [cytosol] + Alpha,alpha'-Trehalose 6-phosphate [cytosol]. Trehalose transport via PEP:Pyr PTS (EC 2.7.1.69), no gene assigned.
- Fumarate [extracellular space] + 2 H+ [extracellular space] ⇌ Fumarate [cytosol] + 2 H+ [cytosol]. FUMt22, no gene assigned.
- D-Gluconate [extracellular space] + H+ [extracellular space] ⇌ D-Gluconate [cytosol] + H+ [cytosol]. D-gluconate transport via proton symport, reversible, no gene assigned.
- 2 Sodium [cytosol] + 2.2263 H+ [extracellular space] ⇌ 2 Sodium [extracellular space] + 2 H+ [cytosol]. NAt31, no gene assigned.
- Ammonia [extracellular space] + 0.892057 H+ [cytosol] ⇌ Ammonia [cytosol] + H+ [extracellular space]. NH3t, no gene assigned.
- ser-L [extracellular space] ⇌ ser-L [cytosol] + 0.168064 H+ [cytosol]. L serine reversible transport via proton symport, no gene assigned.
- Succinate [extracellular space] + 2 H+ [extracellular space] ⇌ Succinate [cytosol] + 2 H+ [cytosol]. SUCCt22, no gene assigned.
- thr-L [extracellular space] ⇌ thr-L [cytosol] + 0.147499 H+ [cytosol]. L threonine reversible transport via proton symport, no gene assigned.
- xyl-D [extracellular space] + 2 ATP C10H12N5O13P3 [cytosol] + 2 H2O [cytosol] ⇌ xyl-D [cytosol] + 2 ADP C10H12N5O10P2 [cytosol] + 2 Phosphate [cytosol] + 2 H+ [cytosol]. D-xylose transport via ABC system, no gene assigned.
- xyl-D [extracellular space] ⇌ xyl-D [cytosol]. D-xylose transport in via proton symport, no gene assigned.
- Biomass: total [cytosol] ⇌ Biomass: total [extracellular space]. biomass_ce, no gene assigned.